EMBL GEMs Pseudomonas stutzeri CGMCC 1 1803: genome-scale metabolic model of Pseudomonas stutzeri CGMCC 1 1803
Built automatically with CarveMe from the RefSeq genome (Machado et al. 2018, PMID 30192979).

The model has 1860 reactions, 1311 metabolites and 1010 genes. Metabolites by compartment: cytosol 831, periplasm 269, extracellular space 211.
The model file names no subsystems; reactions are grouped by the subsystem or pathway that their identifiers have in BiGG, VMH, KEGG or MetaCyc, so a group may be only a fragment of its pathway.

Subsystems (reactions, genes):
- Exchange and demand reactions: 208, 0
- Transport, Outer Membrane Porin: 170, 10
- Transport, Inner Membrane: 152, 103
- Glycerophospholipid metabolism: 128, 22
- Cofactor and Prosthetic Group Biosynthesis: 127, 126
- Cell Envelope Biosynthesis: 120, 52
- Nucleotide Salvage Pathway: 100, 76
- Alternate Carbon Metabolism: 90, 69
- Transport: 50, 60
- Membrane Lipid Metabolism: 50, 30
- Inorganic Ion Transport and Metabolism: 40, 35
- Transport, Outer Membrane: 38, 16
- Arginine and proline metabolism: 38, 33
- Lipopolysaccharide Biosynthesis / Recycling: 36, 22
- Transport, extracellular: 33, 33
- Oxidative Phosphorylation: 31, 58
- Murein Recycling: 27, 19
- Valine, leucine, and isoleucine metabolism: 20, 16
- Purine and Pyrimidine Biosynthesis: 20, 19
- Glycolysis / Gluconeogenesis: 20, 27
- Tyrosine, Tryptophan, and Phenylalanine Metabolism: 20, 26
- Lysine metabolism: 16, 10
- Reactions with no subsystem: 14, 10
- Nitrogen metabolism: 13, 11
- Cysteine Metabolism: 13, 15
- Threonine and Lysine Metabolism: 13, 16
- Pyruvate metabolism: 12, 20
- Citric Acid Cycle: 12, 18
- Murein Biosynthesis: 12, 8
- Aromatic Compounds Degradation, B Ketoadipate pathway: 11, 12
- Methionine Metabolism: 11, 13
- Histidine metabolism: 11, 15
- Pentose phosphate pathway: 11, 11
- PHAs Metabolism: 10, 1
- Alanine and Aspartate Metabolism: 9, 15
- Glycine and Serine Metabolism: 9, 12
- Folate Metabolism: 8, 9
- 4 hydroxyphenylacetate catabolism: 7, 1
- Glutamate metabolism: 6, 9
- Anaplerotic Reactions: 6, 7
- Tyrosine metabolism: 5, 3
- Lipids: 5, 3
- Vitamins and Cofactor Biosynthesis: 5, 3
- Methylglyoxal Metabolism: 5, 7
- Valine, leucine and isoleucine degradation: 5, 3
- Fatty Acid Metabolism: 5, 0
- TCA cycle: 4, 3
- Sulfur metabolism: 4, 4
- Amino Acid Metabolism: 4, 4
- Energy Metabolism: 4, 2
- Amino acids and related molecules: 4, 2
- Glyoxylate and dicarboxylate metabolism: 4, 6
- Fatty Acid Degradation: 3, 3
- Purine metabolism: 3, 1
- Other Amino Acid Metabolism: 3, 4
- Pyrimidine metabolism: 3, 2
- Folate biosynthesis: 3, 2
- Fatty acid activation: 3, 1
- Carbohydrates and related molecules: 3, 2
- Glyoxylate Metabolism: 3, 2
- Glycine, serine, alanine, and threonine metabolism: 3, 3
- Nucleotides and nucleic acids: 2, 2
- Glycerolipid metabolism: 2, 3
- Redox Metabolism: 2, 2
- Glycine, serine and threonine metabolism: 2, 2
- Aromatic Compound degradation: 2, 0
- Butanoate metabolism: 2, 2
- Putative Transporters: 2, 2
- Riboflavin metabolism: 2, 3
- Central Metabolism: 2, 4
- Glutathione metabolism: 2, 3
- Biomass and maintenance functions: 2, 4
- Gluconeogenesis: 2, 2
- Respiration: 2, 2
- Benzoate degradation: 1, 2
- Aminosugars metabolism: 1, 0
- Nucleotide Metabolism: 1, 0
- Purine synthesis: 1, 0
- Thiamine metabolism: 1, 0
- IMP Biosynthesis: 1, 2
- Alternate Carbon and Nitrogen source, Amines and Polyamines Metabolism: 1, 1
- Tetrahydrobiopterin: 1, 0
- Methane metabolism: 1, 5
- Wood Ljungadhl Pathway: 1, 1
- Glycolysis: 1, 2
- Membrane Metabolism: 1, 0
- Terpenoid backbone biosynthesis: 1, 2
- Channel-type facilitator: 1, 5
- Starch and sucrose metabolism: 1, 1
- Polyprenyl Metabolism: 1, 1
- Inositol Metabolism: 1, 1
- Propanoate metabolism: 1, 2
- Respiratory chain: 1, 1
- NAD Metabolism: 1, 1
- Other: 1, 0
- Aromatic Acid Breakdown: 1, 2
- Homogentisate Pathway: 1, 1
- Nucleotides: 1, 2
- Oxidoreduction of electron transfer metabolites: 1, 1
- SUCC transport: 1, 1
- Phosphate and sulfur: 1, 1
- Lipopolysaccharide biosynthesis: 1, 1
- Cofactor and Prosthetic Group Metabolism: 1, 3
- Tryptophan metabolism: 1, 1
- UREA CYCLE: 1, 7

Biomass reaction Biomass reaction: 0.000215957 10-Formyltetrahydrofolate + 0.497466 L-Alanine + 0.000215957 S-Adenosyl-L-methionine + 0.286451 L-Arginine + 0.233442 L-Asparagine + 0.233442 L-Aspartate + 52.4155 ATP + 0.00504062 Calcium + 0.00504062 Chloride + 0.000557809 Coenzyme A + 9.68419e-05 Co2+ + 0.129292 CTP + 0.000686609 Cu2+ + 0.0886878 L-Cysteine + 0.0253397 DATP + 0.0261638 DCTP + 0.0261638 DGTP + 0.0253397 DTTP + 0.000215957 Flavin adenine dinucleotide oxidized + 0.00650293 Fe2+ + 0.00756142 Fe3+ + 0.254849 L-Glutamine + 0.254849 L-Glutamate + 0.59329 Glycine + 0.208303 GTP + 47.0666 H2O + 0.0917461 L-Histidine + 0.281354 L-Isoleucine + 0.189029 Potassium + 0.436303 L-Leucine + 0.332324 L-Lysine + 0.148832 L-Methionine + 0.00840103 Magnesium + 0.000215957 5,10-Methylenetetrahydrofolate + 0.000669178 Mn2+ + 9.68419e-05 Menaquinol 8 + 0.00177318 Nicotinamide adenine dinucleotide + 0.000432883 Nicotinamide adenine dinucleotide phosphate + 0.179414 L-Phenylalanine + 0.214074 L-Proline + 0.000215957 Pyridoxal 5'-phosphate + 0.000215957 Riboflavin + 0.208977 L-Serine + 0.004201 Sulfate + 0.000215957 5,6,7,8-Tetrahydrofolate + 0.000215957 Thiamine diphosphate + 0.245675 L-Threonine + 0.0550478 L-Tryptophan + 0.133541 L-Tyrosine + 0.0968419 Undecaprenyl-diphospho-N-acetylmuramoyl-(N-acetylglucosamine)-L-ala-D-glu-meso-2,6-diaminopimeloyl-D-ala-D-ala + 0.139553 UTP + 0.409798 L-Valine + 0.000330231 Zinc => 52.2462 ADP + 52.2462 H+ + 52.242 Phosphate + 0.749462 Diphosphate